One subsystem of Model Exported from COBRA Toolbox (emilpaulitz/PCM), a genome-scale metabolic model of an organism or community that the file does not name: 4 reactions and 6 genes.

- Uroporphyrinogen I -> 4 CO2, carbon dioxide + Coproporphyrinogen I in the chloroplast. uroporphyrinogen I carboxy-lyase (EC 4.1.1.37), encoded by LOC117838253 or LOC117858775. Imported from aragem model, gpr from Uniprot
- 2 S-Adenosylmethionine + Uroporphyrinogen_III -> 2 Adenosylhomocysteine + Precorrin 2 in the chloroplast. S-adenosyl-L-methionine:uroporphyrinogen-III C-methyltransferase (EC 2.1.1.107), encoded by LOC117856627. Imported from aragem model, gpr from Uniprot
- 2 S-Adenosylmethionine + Coproporphyrinogen_III -> 2 CO2, carbon dioxide + 2 L-Methionine + Protoporphyrinogen_IX + 2 5'-Deoxyadenosine in the chloroplast. coproporphyrinogen-III:S-adenosyl-L-methionine oxidoreductase(decarboxylating) (EC 1.3.98.3), encoded by Potri.015G090400 or Potri.012G092900. Evidence and GPR from Uniprot or BRENDA
- H2O, water + 2 H+, proton + [PR010301] trans_trans-Farnesyl_diphosphate + Heme -> Diphosphate, Pyrophosphate + Heme O in the chloroplast. (2E,6E)-farnesyl-diphosphate:protoheme IX farnesyltranstransferase (EC 2.5.1.141), encoded by Potri.002G216100. Evidence and GPR from Uniprot or BRENDA

Genes: LOC117838253, LOC117858775, LOC117856627, Potri.015G090400, Potri.012G092900, Potri.002G216100

Subsystem: Porphyrin metabolism